One subsystem of iCW773_exchangefunction_psilocybin (27410/group-assignment-2021-Group-13-Psilocybin-production-in-Corynebacterium-glutamicum), a genome-scale metabolic model of Corynebacterium glutamicum ATCC 13032: 6 reactions and 4 genes.
The model file names no subsystems; reactions are grouped by the subsystem or pathway that their identifiers have in BiGG, VMH, KEGG or MetaCyc, so a group may be only a fragment of its pathway.

reaction | equation | compartment | EC | gene rule | PMID
Aminomethyltransferase | 5-Formyltetrahydrofolate + H+ → H2O + 5,10_Methenyltetrahydrofolate | cytosol | 2.1.2.10 | cg1003 | - Closed in the default model.
methenyltetrahydrofolate cyclohydrolase | H2O + 5,10_Methenyltetrahydrofolate → 10-Formyltetrahydrofolate + H+ | cytosol | 1.5.1.15, 3.5.4.9 | cg0750 | -
formyltetrahydrofolate deformylase | 10-Formyltetrahydrofolate + H2O → Formate + H+ + 5,6,7,8-Tetrahydrofolate | cytosol | 3.5.1.10 | cg0457 | -
Glycine Cleavage System | Glycine + NAD+ + 5,6,7,8-Tetrahydrofolate → CO2 + 5,10_Methylenetetrahydrofolate + NADH + Ammonium | cytosol | 1.4.4.2, 1.8.1.4, 2.1.2.10 | - | -
methylenetetrahydrofolate dehydrogenase (NADP) | 5,10_Methylenetetrahydrofolate + NADP+ → 5,10_Methenyltetrahydrofolate + NADPH | cytosol | 1.5.1.5 | cg0750 | -
5,10_Methylenetetrahydrofolate reductase (NADH) | 2 H+ + 5,10_Methylenetetrahydrofolate + NADH → 5_Methyltetrahydrofolate + NAD+ | cytosol | 1.5.1.20 | cg2383 | -

Genes: cg1003, cg0457, cg0750, cg2383

Subsystem: Folate Metabolism